Lipopolysaccharide biosynthesis in Advenella mimigardefordensis DPN7
Subsystem of KBase model GCF_000521505.1, a genome-scale metabolic model of Advenella mimigardefordensis DPN7. It holds 18 reactions and 12 genes.
The model file names no subsystems; reactions are grouped by the subsystem or pathway that their identifiers have in BiGG, VMH, KEGG or MetaCyc, so a group may be only a fragment of its pathway.

- H2O + Phosphoenolpyruvate + D-Arabinose5-phosphate => Phosphate + 3-Deoxy-D-manno-octulosonate8-phosphate in the cytosol. phosphoenolpyruvate:D-arabinose-5-phosphate C-(1-carboxyvinyl)transferase (phosphate-hydrolysing, 2-carboxy-2-oxoethyl-forming) (EC 2.5.1.55, 4.1.2.16), encoded by MIM_RS07690.
- H2O + 3-Deoxy-D-manno-octulosonate8-phosphate => Phosphate + KDO in the cytosol. 3-Deoxy-D-manno-octulosonate-8-phosphate 8-phosphohydrolase (EC 3.1.3.45), encoded by MIM_RS02900.
- CTP + KDO => PPi + H+ + CMP-KDO in the cytosol. CTP:3-deoxy-D-manno-octulosonate cytidylyltransferase (EC 2.7.7.38), encoded by MIM_RS08335.
- CMP-KDO + KDO-lipid IV(A) => CMP + H+ + kdo2-lipid iva in the cytosol. CMP-3-deoxy-D-manno-oct-2-ulosonate:(KDO)-lipid IVA 3-deoxy-D-manno-oct-2-ulosonate transferase (EC 2.4.99.13), no gene assigned.
- kdo2-lipid iva + Dodecanoyl-ACP => Lauroyl-KDO2-lipid IV(A) + ACP in the cytosol. Endotoxin Synthesis (lauroyl transferase) (EC 2.3.1.-, 2.3.1.241), encoded by MIM_RS01310 and MIM_RS02690.
- Lauroyl-KDO2-lipid IV(A) + Myristoyl-ACP => kdo2-lipid a + ACP in the cytosol. Endotoxin Synthesis (myristoyl transferase) (EC 2.3.1.-), no gene assigned.
- CMP-KDO + Lipid IV(A) => CMP + H+ + KDO-lipid IV(A) in the cytosol. CMP-3-deoxy-D-manno-oct-2-ulosonate:lipid IVA 3-deoxy-D-manno-oct-2-ulosonate transferase (EC 2.4.99.12), no gene assigned.
- UDP-N-acetylglucosamine + H+ + HMA => UDP-3-O-(beta-hydroxymyristoyl)-N-acetylglucosamine + ACP in the cytosol. (R)-3-Hydroxytetradecanoly-[acyl-carrier-protein]:UDP-N-acetyl-glucosamine 3-O-(3-hydroxytetradecanoyl)transferase (EC 2.3.1.129), encoded by MIM_RS10225.
- H2O + UDP-3-O-(beta-hydroxymyristoyl)-N-acetylglucosamine <=> Acetate + UDP-3-O-(beta-hydroxymyristoyl)-D-glucosamine in the cytosol. UDP-3-O-[(3R)-3-hydroxymyristoyl]-N-acetylglucosamine amidohydrolase (EC 3.5.1.108), encoded by MIM_RS05095.
- UDP-3-O-(beta-hydroxymyristoyl)-D-glucosamine + HMA => UDP-2,3-bis(3-hydroxytetradecanoyl)glucosamine + ACP in the cytosol. (3R)-3-hydroxymyristoyl-[acyl-carrier protein]:UDP-3-O-[(3R)-3-hydroxymyristoyl]-alpha-D-glucosamine N-acetyltransferase (EC 2.3.1.191), encoded by MIM_RS10215.
- UDP-2,3-bis(3-hydroxytetradecanoyl)glucosamine + Lipid X <=> UDP + Lipid A disaccharide in the cytosol. UDP-2,3-bis(3-hydroxytetradecanoyl)glucosamine:2,3-bis-(3-hydroxytetradecanoyl)-alpha-D-glucosaminyl-1-phosphate 2,3-bis(3-hydroxytetradecanoyl)-glucosaminyltransferase (EC 2.4.1.182), encoded by MIM_RS10230.
- ATP + Lipid A disaccharide <=> ADP + H+ + Lipid IV(A) in the cytosol. ATP:2,3,2',3'-tetrakis(3-hydroxytetradecanoyl)-D-glucosaminyl-beta-D-1,6-glucosaminyl-alpha-phosphate 4-O'-phosphotransferase (EC 2.7.1.130), encoded by MIM_RS08345.
- H2O + UDP-2,3-bis(3-hydroxytetradecanoyl)glucosamine => 2 H+ + UMP + Lipid X in the cytosol. UDP-2,3-bis[(3R)-3-hydroxymyristoyl]-alpha-D-glucosamine 2,3-bis[(3R)-3-hydroxymyristoyl]-beta-D-glucosaminyl 1-phosphate phosphohydrolase (EC 3.6.1.54), encoded by MIM_RS06635.
- Sedoheptulose7-phosphate => D-Glycero-D-manno-heptose7-phosphate in the cytosol. D-glycero-beta-D-manno-heptose-7-phosphate aldose-ketose-isomerase (EC 5.3.1.28), no gene assigned.
- ATP + D-Glycero-D-manno-heptose7-phosphate => ADP + H+ + D-Glycero-D-manno-heptose1-7-bisphosphate in the cytosol. ATP:D-glycero-beta-D-manno-heptose 7-phosphate 1-phosphotransferase (EC 2.7.1.167), no gene assigned.
- H2O + D-Glycero-D-manno-heptose1-7-bisphosphate => Phosphate + D-Glycero-D-manno-heptose1-phosphate in the cytosol. D-glycero-beta-D-manno-heptose 1,7-bisphosphate 7-phosphohydrolase (EC 3.1.3.82), no gene assigned.
- ATP + D-Glycero-D-manno-heptose1-phosphate => PPi + ADP-D-glycero-D-manno-heptose in the cytosol. ATP:D-glycero-beta-D-manno-heptose 1-phosphate adenylyltransferase (EC 2.7.7.70), no gene assigned.
- ADP-D-glycero-D-manno-heptose <=> ADP-L-glycero-D-manno-heptose in the cytosol. ADP-D-glycero-D-manno-heptose 6-epimerase (EC 5.1.3.20), encoded by MIM_RS11960.